One subsystem of P2_G7 (Mvgnu/glyclact), a genome-scale metabolic model of an organism or community that the file does not name: 29 reactions and 2 genes.
The model file names no subsystems; reactions are grouped by the subsystem or pathway that their identifiers have in BiGG, VMH, KEGG or MetaCyc, so a group may be only a fragment of its pathway.

1. MNXR19104
   Chsterol c + Nicotinamide adenine dinucleotide → Cholest-4-en-3-one + H+ + Nicotinamide adenine dinucleotide - reduced  (cytosol)
   Genes: DPBBEEMP_02428

2. MNXR19061
   Cholest-4-en-3-one + Nicotinamide adenine dinucleotide - reduced + O2 → H+ + H2O + 26-Hydroxycholest-4-en-3-one + Nicotinamide adenine dinucleotide  (cytosol)

3. CYP2
   26-Hydroxycholest-4-en-3-one + Nicotinamide adenine dinucleotide → H+ + Nicotinamide adenine dinucleotide - reduced + 26-Oxocholest-4-en-3-one  (cytosol)

4. CYP3
   H+ + Nicotinamide adenine dinucleotide - reduced + O2 + 26-Oxocholest-4-en-3-one → 26-Carboxycholest-4-en-3-one + H2O + Nicotinamide adenine dinucleotide  (cytosol)

5. MNXR86378
   ATP + 26-Carboxycholest-4-en-3-one + Coenzyme A + 3 H+ → ADP + CoA-cholest-4-en-3-one C8 side chain + Phosphate  (cytosol)

6. MNXR87732
   CoA-cholest-4-en-3-one C8 side chain + Flavin adenine dinucleotide oxidized → CoA-24-ene-cholest-4-en-3-one C8 side chain + Flavin adenine dinucleotide reduced  (cytosol)

7. ECHA191
   CoA-24-ene-cholest-4-en-3-one C8 side chain + H2O ⇌ CoA-24-hydroxy-cholest-4-en-3-one C8 side chain  (cytosol)

8. FADB2
   CoA-24-hydroxy-cholest-4-en-3-one C8 side chain + Nicotinamide adenine dinucleotide → H+ + Nicotinamide adenine dinucleotide - reduced + CoA-24-one-cholest-4-en-3-one C8 side chain  (cytosol)

9. MNXR76950
   Coenzyme A + CoA-24-one-cholest-4-en-3-one C8 side chain → CoA-cholest-4-en-3-one C5 side chain + Propanoyl-CoA  (cytosol)

10. MNXR87732
   CoA-cholest-4-en-3-one C5 side chain + Flavin adenine dinucleotide oxidized → CoA-22-ene-cholest-4-en-3-one C5 side chain + Flavin adenine dinucleotide reduced  (cytosol)

11. ECHA192
   CoA-22-ene-cholest-4-en-3-one C5 side chain + H2O ⇌ CoA-22-hydroxy-cholest-4-en-3-one C5 side chain  (cytosol)

12. FADB3
   CoA-22-hydroxy-cholest-4-en-3-one C5 side chain + Nicotinamide adenine dinucleotide → H+ + Nicotinamide adenine dinucleotide - reduced + CoA-22-one-cholest-4-en-3-one C5 side chain  (cytosol)

13. MNXR22325
   Coenzyme A + CoA-22-one-cholest-4-en-3-one C5 side chain → Acetyl-CoA + CoA-cholest-4-en-3-one C3 side chain  (cytosol)

14. MNXR87738
   CoA-cholest-4-en-3-one C3 side chain + Flavin adenine dinucleotide oxidized + H+ → CoA-20-ene-cholest-4-en-3-one C5 side chain + Flavin adenine dinucleotide reduced  (cytosol)

15. ECHA193
   CoA-20-ene-cholest-4-en-3-one C5 side chain + H2O ⇌ CoA-20-hydroxy-cholest-4-en-3-one C5 side chain  (cytosol)

16. MNXR76960
   CoA-20-hydroxy-cholest-4-en-3-one C5 side chain → Androst-4-ene-3,17-dione + 4 H+ + Propanoyl-CoA  (cytosol)

17. MNXR85993
   Androst-4-ene-3,17-dione + Nicotinamide adenine dinucleotide → Androsta-1,4-diene-3,17-dione + H+ + Nicotinamide adenine dinucleotide - reduced  (cytosol)

18. R09860
   Androsta-1,4-diene-3,17-dione + H+ + Nicotinamide adenine dinucleotide - reduced + O2 → 9alpha-Hydroxyandrosta-1,4-diene-3,17-dione + H2O + Nicotinamide adenine dinucleotide  (cytosol)

19. MNXR19078
   9alpha-Hydroxyandrosta-1,4-diene-3,17-dione → Secophenol  (cytosol)

20. MNXR75761
   Secophenol + Reduced FMN + O2 → 3,4-Dihydroxy-9,10-secoandrosta-1,3,5(10)-triene-9,17-dione + FMN C17H19N4O9P + H2O  (cytosol)
   Genes: DPBBEEMP_00518

21. R04597
   3,4-Dihydroxy-9,10-secoandrosta-1,3,5(10)-triene-9,17-dione + O2 → 9,10-disecoandrosta-1(10),2-dien-4-oate  (cytosol)

22. MNXR76953
   9,10-disecoandrosta-1(10),2-dien-4-oate + H2O → (2Z,4Z)-2-Hydroxyhexa-2,4-dienoic acid + 3-[(3aS,4S,7aS)-7a-Methyl-1,5-dioxo-octahydro-1H-inden-4-yl]propanoic acid  (cytosol)

23. R09960
   H2O + (2Z,4Z)-2-Hydroxyhexa-2,4-dienoic acid → 4-Hydroxy-2-oxohexanoic acid + H+  (cytosol)

24. HIPA
   H+ + 3-[(3aS,4S,7aS)-7a-Methyl-1,5-dioxo-octahydro-1H-inden-4-yl]propanoic acid + Nicotinamide adenine dinucleotide - reduced → 3-[(3aS,4S,7aS)-7a-Methyl-1-hydroxy-5-oxo-octahydro-1H-inden-4-yl]propanoic acid + Nicotinamide adenine dinucleotide  (cytosol)

25. IPDAB
   3-[(3aS,4S,7aS)-7a-Methyl-1-hydroxy-5-oxo-octahydro-1H-inden-4-yl]propanoic acid + ATP + Coenzyme A + 3 H+ → 5-hydroxy-3-[(3aS,4S,5R,7aS)-7a-methyl-1,5-dioxo-octahydro-1H-inden-4-yl]propanoyl-CoA + AMP + Diphosphate  (cytosol)

26. MNXR87739
   5-hydroxy-3-[(3aS,4S,5R,7aS)-7a-methyl-1,5-dioxo-octahydro-1H-inden-4-yl]propanoyl-CoA + Flavin adenine dinucleotide oxidized → Flavin adenine dinucleotide reduced + (2E)-3-[(3aS,4S,5R,7aS)-5-hydroxy-7a-methyl-1-oxo-octahydro-1H-inden-4-yl]prop-2-enoyl-CoA  (cytosol)

27. MNXR84970
   H2O + (2E)-3-[(3aS,4S,5R,7aS)-5-hydroxy-7a-methyl-1-oxo-octahydro-1H-inden-4-yl]prop-2-enoyl-CoA → 3-[(3aS,4S,5R,7aS)-5-hydroxy-7a-methyl-1-oxo-octahydro-1H-inden-4-yl]-3-hydroxypropanoyl-CoA  (cytosol)

28. MNXR22345
   3-[(3aS,4S,5R,7aS)-5-hydroxy-7a-methyl-1-oxo-octahydro-1H-inden-4-yl]-3-hydroxypropanoyl-CoA + Nicotinamide adenine dinucleotide → H+ + 3-[(3aS,4S,5R,7aS)-5-hydroxy-7a-methyl-1-oxo-octahydro-1H-inden-4-yl]-3-oxopropanoyl-CoA + Nicotinamide adenine dinucleotide - reduced  (cytosol)

29. HIAA
   H2O + 3-[(3aS,4S,5R,7aS)-5-hydroxy-7a-methyl-1-oxo-octahydro-1H-inden-4-yl]-3-oxopropanoyl-CoA → Acetyl-CoA + 3-[(3aS,4S,5R,7aS)-5-hydroxy-7a-methyl-1-oxo-octahydro-1H-indene-4-carboxylate  (cytosol)

Genes: DPBBEEMP_02428, DPBBEEMP_00518

Subsystem: Cholesterol degradation